One subsystem of 1234380.3 (emmamglass/PATHGENN), a genome-scale metabolic model of Cutibacterium acnes C1: 3 reactions and 5 genes.
The model file names no subsystems; reactions are grouped by the subsystem or pathway that their identifiers have in BiGG, VMH, KEGG or MetaCyc, so a group may be only a fragment of its pathway.
Gene identifiers with a prefix, such as rain:Rai3103_16525, appear to be sequence matches in KEGG and can belong to other species.

- 3-Oxostearoyl-CoA + NADPH + H+ <-> 3-Hydroxystearoyl-CoA + NADP in the cytosol. rxn07573 (EC 1.1.1.-), encoded by rain:Rai3103_16525 or caw:Q783_09600 or pak:HMPREF0675_4872 or pbv:AR543_00465.
- (2E,6Z,9Z,12Z,15Z,18Z)-Tetracosahexa-2,6,9,12,15,18-enoyl-CoA + FADH2 -> (6Z,9Z,12Z,15Z,18Z)-Tetracosapentaenoyl-CoA + FAD in the cytosol. rxn07740 (EC 1.3.3.6), encoded by cdo:CDOO_09020.
- (2E,6Z,9Z,12Z,15Z,18Z,21Z)-Tetracosahepta-2,6,9,12,15,18,21-enoyl- CoA + FADH2 -> (6Z,9Z,12Z,15Z,18Z,21Z)-Tetracosahexaenoyl-CoA + FAD in the cytosol. rxn07724 (EC 1.3.3.6), encoded by cdo:CDOO_09020.

Genes: rain:Rai3103_16525, caw:Q783_09600, pak:HMPREF0675_4872, pbv:AR543_00465, cdo:CDOO_09020

Subsystem: Biosynthesis of unsaturated fatty acids